One subsystem of B_uniformis_HM_715 (behzadk/ParaGEM), a genome-scale metabolic model of an organism or community that the file does not name: 3 reactions and 6 genes.
The model file names no subsystems; reactions are grouped by the subsystem or pathway that their identifiers have in BiGG, VMH, KEGG or MetaCyc, so a group may be only a fragment of its pathway.

1. 2-oxoglutarate synthase (rev), EC 1.2.7.3
   2-Oxoglutarate + CoA + H+ + Oxidized ferredoxin => CO2 + Succinyl-CoA + Reduced ferredoxin  (cytosol)

2. Pyruvate carboxylase, EC 6.4.1.1
   ATP + Bicarbonate + Pyruvate => ADP + H+ + Oxaloacetate + Phosphate  (cytosol)
   Genes: EIY72109_1 or EIY73280_1 or (EIY72108_1 and EIY73733_1)

3. Pyruvate dehydrogenase (dihydrolipoamide dehydrogenase) reversible, EC 1.8.1.4
   NAD+ + Dihydrolipoamide => H+ + NADH + Lipoamide  (cytosol)
   Genes: EIY72086_1 or EIY78078_1

Subsystem: TCA cycle